Pathway: Ubiquinone and other terpenoid-quinone biosynthesis - Azospirillum brasilense Sp 7
KEGG pathway abf00130
Organism: Azospirillum brasilense Sp 7 (Prokaryotes > Bacteria > Alphaproteobacteria > Azospirillum)
Projected from a reference pathway through KEGG orthologs, so not all of it need apply to this organism.
Class: Metabolism > Metabolism of cofactors and vitamins

## Ubiquinone biosynthesis, prokaryotes, chorismate (+ polyprenyl-PP) => ubiquinol (module M00117, partly present)
1. Chorismate <=> 4-Hydroxybenzoate. Reaction R01302. No gene is listed for this step.
2. 4-Hydroxybenzoate + all-trans-Polyprenyl diphosphate => 4-Hydroxy-3-polyprenylbenzoate. all-trans-Polyprenyl diphosphate + 4-Hydroxybenzoate <=> 4-Hydroxy-3-polyprenylbenzoate + Diphosphate (R05000, EC 2.5.1.39). Catalysed by 4-hydroxybenzoate polyprenyltransferase: AMK58_10760.
3. 4-Hydroxy-3-polyprenylbenzoate => 2-Polyprenylphenol. 2-Polyprenylphenol + CO2 <=> 4-Hydroxy-3-polyprenylbenzoate (R04985, EC 4.1.1.98). Catalysed by 4-hydroxy-3-polyprenylbenzoate decarboxylase: AMK58_10780; flavin prenyltransferase: AMK58_05165.
4. 2-Polyprenylphenol => 2-Polyprenyl-6-hydroxyphenol. Reaction R08768. No gene is listed for this step.
5. 2-Polyprenyl-6-hydroxyphenol => 2-Polyprenyl-6-methoxyphenol. 2-Polyprenyl-6-hydroxyphenol + S-Adenosyl-L-methionine <=> 2-Polyprenyl-6-methoxyphenol + S-Adenosyl-L-homocysteine (R08769, EC 2.1.1.222). Catalysed by 2-polyprenyl-6-hydroxyphenyl methylase / 3-demethylubiquinone-9 3-methyltransferase: AMK58_21050.
6. 2-Polyprenyl-6-methoxyphenol => 2-Methoxy-6-all-trans-polyprenyl-1,4-benzoquinol. 2-Polyprenyl-6-methoxyphenol + Oxygen <=> 2-Methoxy-6-all-trans-polyprenyl-1,4-benzoquinol + H2O (R12658, EC 1.14.13.-). Catalysed by 2-octaprenyl-6-methoxyphenol hydroxylase: AMK58_13675.
7. 2-Methoxy-6-all-trans-polyprenyl-1,4-benzoquinol => 5-Methoxy-2-methyl-3-(all-trans-polyprenyl)benzene-1,4-diol. S-Adenosyl-L-methionine + 2-Methoxy-6-all-trans-polyprenyl-1,4-benzoquinol <=> S-Adenosyl-L-homocysteine + 5-Methoxy-2-methyl-3-(all-trans-polyprenyl)benzene-1,4-diol (R09737, EC 2.1.1.201). Catalysed by demethylmenaquinone methyltransferase / 2-methoxy-6-polyprenyl-1,4-benzoquinol methylase: ubiE (AMK58_00875).
8. 5-Methoxy-2-methyl-3-(all-trans-polyprenyl)benzene-1,4-diol => 3-Demethylubiquinol. 5-Methoxy-2-methyl-3-(all-trans-polyprenyl)benzene-1,4-diol + Reduced acceptor + Oxygen <=> 3-Demethylubiquinol + Acceptor + H2O (R12067, EC 1.14.99.60). Catalysed by 3-demethoxyubiquinol 3-hydroxylase: AMK58_03570, AMK58_12380.
9. 3-Demethylubiquinol => Ubiquinol. S-Adenosyl-L-methionine + 3-Demethylubiquinol <=> S-Adenosyl-L-homocysteine + Ubiquinol (R12657, EC 2.1.1.64). Catalysed by 2-polyprenyl-6-hydroxyphenyl methylase / 3-demethylubiquinone-9 3-methyltransferase: AMK58_21050.

## Further reactions
* Chorismate <=> Isochorismate (R01717, EC 5.4.4.2). Catalysed by isochorismate synthase: AMK58_23130.
* Demethylmenaquinol => Menaquinol. Demethylmenaquinol + S-Adenosyl-L-methionine <=> Menaquinol + S-Adenosyl-L-homocysteine (R09736, EC 2.1.1.163). Catalysed by demethylmenaquinone methyltransferase / 2-methoxy-6-polyprenyl-1,4-benzoquinol methylase: ubiE.
* Phylloquinone => Phylloquinol. Phylloquinone + NADH + H+ <=> Phylloquinol + NAD+ (R03816, EC 1.6.5.2). Catalysed by NAD(P)H dehydrogenase (quinone): AMK58_19750; NAD(P)H dehydrogenase (quinone): AMK58_17980; NAD(P)H dehydrogenase (quinone): AMK58_27485.
* Links 2-Polyprenyl-3-methyl-6-methoxy-1,4-benzoquinone and 2-Polyprenyl-3-methyl-5-hydroxy-6-methoxy-1,4-benzoquinone. 2-Polyprenyl-3-methyl-6-methoxy-1,4-benzoquinone + Reduced acceptor + Oxygen <=> 2-Polyprenyl-3-methyl-5-hydroxy-6-methoxy-1,4-benzoquinone + Acceptor + H2O (R08775, EC 1.14.13.-). Catalysed by 3-demethoxyubiquinol 3-hydroxylase: AMK58_03570, AMK58_12380.
* Menaquinone => Menaquinol. Menaquinone + H+ + NADH <=> Menaquinol + NAD+ (R02964, EC 1.6.5.2). Catalysed by NAD(P)H dehydrogenase (quinone): AMK58_19750; NAD(P)H dehydrogenase (quinone): AMK58_17980; NAD(P)H dehydrogenase (quinone): AMK58_27485.
* 2-Polyprenyl-6-methoxyphenol + Oxygen <=> 2-Polyprenyl-6-methoxy-1,4-benzoquinone + H2O (R08773, EC 1.14.13.-). Catalysed by 2-octaprenyl-6-methoxyphenol hydroxylase: AMK58_13675.
* 2-Polyprenyl-6-methoxy-1,4-benzoquinone + S-Adenosyl-L-methionine <=> 2-Polyprenyl-3-methyl-6-methoxy-1,4-benzoquinone + S-Adenosyl-L-homocysteine (R08774). Catalysed by demethylmenaquinone methyltransferase / 2-methoxy-6-polyprenyl-1,4-benzoquinol methylase: ubiE.
